One subsystem of output_orthofinder_from_HS (PaulineGHG/aucomana), a genome-scale metabolic model of an organism or community that the file does not name: 5 reactions and 7 genes.

reaction | equation | compartment | EC | gene rule | PMID
3-dehydroquinate dehydratase, type I | 3-dehydroquinate <-> 3-dehydroshikimate + H2O | cytosol | - | SF1723 | -
putative shikimate 5-dehydrogenase | H+ + 3-dehydroshikimate + NADPH -> shikimate + NADP+ | cytosol | - | (SF1722) or (SF3313) | -
shikimate kinase | shikimate + ATP -> H+ + shikimate 3-phosphate + ADP | cytosol | - | (SF0324) or (SF3408) | -
3-phosphoshikimate 1-carboxyvinyltransferase | phosphoenolpyruvate + shikimate 3-phosphate <-> phosphate + 5-enolpyruvoyl-shikimate 3-phosphate | cytosol | - | SF0903 | -
chorismate synthase | 5-enolpyruvoyl-shikimate 3-phosphate -> chorismate + phosphate | cytosol | - | SF2405 | -

Genes: SF0903, SF1723, SF2405, SF1722, SF3313, SF0324, SF3408

Subsystem: chorismate biosynthesis from 3-dehydroquinate